A KEGG organism pathway
Organism: Levilactobacillus namurensis (Prokaryotes > Bacteria > Bacilli > Levilactobacillus)
Derived from the reference map by orthology, which does not show that the pathway is active here.

[Reaction sequence 1]
Step 1: GTP => 2,5-Diamino-6-(5-phospho-D-ribosylamino)pyrimidin-4(3H)-one. GTP + 4 H2O <=> Formate + 2,5-Diamino-6-(5-phospho-D-ribosylamino)pyrimidin-4(3H)-one + 2 Orthophosphate (R00425, EC 3.5.4.25). Catalysed by 3,4-dihydroxy 2-butanone 4-phosphate synthase / GTP cyclohydrolase II: ribA (RIN67_06600).
Step 2: 2,5-Diamino-6-(5-phospho-D-ribosylamino)pyrimidin-4(3H)-one => 5-Amino-6-(5'-phosphoribosylamino)uracil. 2,5-Diamino-6-(5-phospho-D-ribosylamino)pyrimidin-4(3H)-one + H2O <=> 5-Amino-6-(5'-phosphoribosylamino)uracil + Ammonia (R03459, EC 3.5.4.26). Catalysed by diaminohydroxyphosphoribosylaminopyrimidine deaminase / 5-amino-6-(5-phosphoribosylamino)uracil reductase: ribD (RIN67_06590).
Step 3: 5-Amino-6-(5'-phosphoribosylamino)uracil => 5-Amino-6-(5'-phospho-D-ribitylamino)uracil. 5-Amino-6-(5'-phospho-D-ribitylamino)uracil + NADP+ <=> 5-Amino-6-(5'-phosphoribosylamino)uracil + NADPH + H+ (R03458, EC 1.1.1.193). Catalysed by diaminohydroxyphosphoribosylaminopyrimidine deaminase / 5-amino-6-(5-phosphoribosylamino)uracil reductase: ribD.
Step 4: 5-Amino-6-(5'-phospho-D-ribitylamino)uracil => 5-Amino-6-(1-D-ribitylamino)uracil. 5-Amino-6-(5'-phospho-D-ribitylamino)uracil + H2O <=> 5-Amino-6-(1-D-ribitylamino)uracil + Orthophosphate (R07280, EC 3.1.3.104). Catalysed by 5-amino-6-(5-phospho-D-ribitylamino)uracil phosphatase: RIN67_06160.
Step 5: New starting compound: D-Ribulose 5-phosphate => L-3,4-Dihydroxybutan-2-one 4-phosphate. D-Ribulose 5-phosphate <=> L-3,4-Dihydroxybutan-2-one 4-phosphate + Formate (R07281, EC 4.1.99.12). Catalysed by 3,4-dihydroxy 2-butanone 4-phosphate synthase / GTP cyclohydrolase II: ribA.
Step 6: 5-Amino-6-(1-D-ribitylamino)uracil + L-3,4-Dihydroxybutan-2-one 4-phosphate => 6,7-Dimethyl-8-(D-ribityl)lumazine. 5-Amino-6-(1-D-ribitylamino)uracil + L-3,4-Dihydroxybutan-2-one 4-phosphate <=> 6,7-Dimethyl-8-(D-ribityl)lumazine + 2 H2O + Orthophosphate (R04457, EC 2.5.1.78). Catalysed by 6,7-dimethyl-8-ribityllumazine synthase: ribH (RIN67_06605).
Step 7: 6,7-Dimethyl-8-(D-ribityl)lumazine => Riboflavin. 2 6,7-Dimethyl-8-(D-ribityl)lumazine <=> Riboflavin + 5-Amino-6-(1-D-ribitylamino)uracil (R00066, EC 2.5.1.9). Catalysed by riboflavin synthase: RIN67_06595.
Step 8: Riboflavin => FMN. ATP + Riboflavin <=> ADP + FMN (R00549, EC 2.7.1.26). Catalysed by riboflavin kinase / FMN adenylyltransferase: ribF (RIN67_07365).
Step 9: FMN => FAD. ATP + FMN <=> Diphosphate + FAD (R00161, EC 2.7.7.2). Catalysed by riboflavin kinase / FMN adenylyltransferase: ribF.

[Reaction sequence 2]
Step 1: Pantothenate => D-4'-Phosphopantothenate. ATP + Pantothenate <=> ADP + D-4'-Phosphopantothenate (R03018, EC 2.7.1.33). Catalysed by type I pantothenate kinase: coaA (RIN67_04015).
Step 2: D-4'-Phosphopantothenate => (R)-4'-Phosphopantothenoyl-L-cysteine. CTP + D-4'-Phosphopantothenate + L-Cysteine <=> CMP + Diphosphate + (R)-4'-Phosphopantothenoyl-L-cysteine (R04231, EC 6.3.2.5). Catalysed by phosphopantothenoylcysteine decarboxylase / phosphopantothenate---cysteine ligase: coaBC (RIN67_05825).
Step 3: (R)-4'-Phosphopantothenoyl-L-cysteine => Pantetheine 4'-phosphate. (R)-4'-Phosphopantothenoyl-L-cysteine <=> Pantetheine 4'-phosphate + CO2 (R03269, EC 4.1.1.36). Catalysed by phosphopantothenoylcysteine decarboxylase / phosphopantothenate---cysteine ligase: coaBC.
Step 4: Pantetheine 4'-phosphate => Dephospho-CoA. ATP + Pantetheine 4'-phosphate <=> Diphosphate + Dephospho-CoA (R03035, EC 2.7.7.3). Catalysed by pantetheine-phosphate adenylyltransferase: coaD (RIN67_07715).
Step 5: Dephospho-CoA => CoA. ATP + Dephospho-CoA <=> ADP + CoA (R00130, EC 2.7.1.24). Catalysed by dephospho-CoA kinase: coaE (RIN67_05495).

[Reaction sequence 3]
Step 1: Tetrahydrofolate => 5,10-Methylenetetrahydrofolate. 5,10-Methylenetetrahydrofolate + Glycine + H2O <=> Tetrahydrofolate + L-Serine (R00945, EC 2.1.2.1). Catalysed by glycine hydroxymethyltransferase: glyA (RIN67_04710).
Step 2: 5,10-Methylenetetrahydrofolate <=> 5,10-Methenyltetrahydrofolate. 5,10-Methylenetetrahydrofolate + NADP+ <=> 5,10-Methenyltetrahydrofolate + NADPH (R01220, EC 1.5.1.5). Catalysed by methylenetetrahydrofolate dehydrogenase (NADP+) / methenyltetrahydrofolate cyclohydrolase: RIN67_05770.
Step 3: 5,10-Methenyltetrahydrofolate <=> 10-Formyltetrahydrofolate. 5,10-Methenyltetrahydrofolate + H2O <=> 10-Formyltetrahydrofolate + H+ (R01655, EC 3.5.4.9). Catalysed by methylenetetrahydrofolate dehydrogenase (NADP+) / methenyltetrahydrofolate cyclohydrolase: RIN67_05770.
Step 4: 10-Formyltetrahydrofolate => Tetrahydrofolate. Tetrahydrofolate + Formate + ATP <=> ADP + Orthophosphate + 10-Formyltetrahydrofolate (R00943, EC 6.3.4.3). Catalysed by formate--tetrahydrofolate ligase: RIN67_06515.

[Reaction sequence 4 (genes listed for only part of it)]
Step 1: Sulfur-carrier protein => Adenylyl-[sulfur-carrier protein]. Sulfur-carrier protein + ATP <=> Adenylyl-[sulfur-carrier protein] + Diphosphate (R07459, EC 2.7.7.73). Catalysed by sulfur carrier protein ThiS adenylyltransferase: thiF (RIN67_06290).
Step 2: Adenylyl-[sulfur-carrier protein] => Thiocarboxy-[sulfur-carrier protein]. [Enzyme]-S-sulfanylcysteine + Adenylyl-[sulfur-carrier protein] + Reduced acceptor <=> AMP + Thiocarboxy-[sulfur-carrier protein] + [Enzyme]-cysteine + Acceptor (R07461, EC 2.8.1.4). Catalysed by tRNA uracil 4-sulfurtransferase: thiI (RIN67_04865).
Step 3: New starting compound: L-Tyrosine => Iminoglycine. Reaction R10246. No gene is listed for this step.
Step 4: 1-Deoxy-D-xylulose 5-phosphate + Iminoglycine + Thiocarboxy-[sulfur-carrier protein] => 2-[(2R,5Z)-2-Carboxy-4-methylthiazol-5(2H)-ylidene]ethyl phosphate. 1-Deoxy-D-xylulose 5-phosphate + Iminoglycine + Thiocarboxy-[sulfur-carrier protein] <=> 2-[(2R,5Z)-2-Carboxy-4-methylthiazol-5(2H)-ylidene]ethyl phosphate + Sulfur-carrier protein + 2 H2O (R10247, EC 2.8.1.10). Catalysed by thiazole synthase: RIN67_06285.
Step 5: 2-[(2R,5Z)-2-Carboxy-4-methylthiazol-5(2H)-ylidene]ethyl phosphate => 2-(2-Carboxy-4-methylthiazol-5-yl)ethyl phosphate. Reaction R09977. No gene is listed for this step.
Step 6: New starting compound: Aminoimidazole ribotide => 4-Amino-2-methyl-5-(phosphooxymethyl)pyrimidine. Reaction R03472. No gene is listed for this step.
Step 7: 4-Amino-2-methyl-5-(phosphooxymethyl)pyrimidine => 4-Amino-5-hydroxymethyl-2-methylpyrimidine diphosphate. ATP + 4-Amino-2-methyl-5-(phosphooxymethyl)pyrimidine <=> ADP + 4-Amino-5-hydroxymethyl-2-methylpyrimidine diphosphate (R04509, EC 2.7.4.7). Catalysed by hydroxymethylpyrimidine/phosphomethylpyrimidine kinase: thiD (RIN67_02185), thiD (RIN67_03220).
Step 8: 4-Amino-5-hydroxymethyl-2-methylpyrimidine diphosphate + 2-(2-Carboxy-4-methylthiazol-5-yl)ethyl phosphate => Thiamin monophosphate. 4-Amino-5-hydroxymethyl-2-methylpyrimidine diphosphate + 2-(2-Carboxy-4-methylthiazol-5-yl)ethyl phosphate <=> Thiamin monophosphate + Diphosphate + CO2 (R10712, EC 2.5.1.3). Catalysed by thiamine-phosphate pyrophosphorylase: thiE (RIN67_02190), thiE (RIN67_06300).
Step 9: Thiamin monophosphate => Thiamin diphosphate. Reaction R00617. No gene is listed for this step.

[Reaction sequence 5 (genes listed for only part of it)]
Step 1: IMP => N6-(1,2-Dicarboxyethyl)-AMP. GTP + IMP + L-Aspartate <=> GDP + Orthophosphate + N6-(1,2-Dicarboxyethyl)-AMP (R01135, EC 6.3.4.4). Catalysed by adenylosuccinate synthase: RIN67_02075.
Step 2: N6-(1,2-Dicarboxyethyl)-AMP => AMP. N6-(1,2-Dicarboxyethyl)-AMP <=> Fumarate + AMP (R01083, EC 4.3.2.2). Catalysed by adenylosuccinate lyase: purB (RIN67_02080).
Step 3: AMP => ADP. ATP + AMP <=> 2 ADP (R00127, EC 2.7.4.3). Catalysed by adenylate kinase: RIN67_04535.
Step 4: ADP => ATP. Reaction R00331. No gene is listed for this step.

[Reaction sequence 6 (genes listed for only part of it)]
Step 1: UMP <=> UDP. ATP + UMP <=> ADP + UDP (R00158, EC 2.7.4.22). Catalysed by uridylate kinase: pyrH (RIN67_07445).
Step 2: UDP <=> UTP. Reaction R00156. No gene is listed for this step.
Step 3: UTP => CTP. ATP + UTP + Ammonia <=> ADP + Orthophosphate + CTP (R00571, EC 6.3.4.2). Catalysed by CTP synthase: RIN67_10575. Alternatively: ATP + UTP + L-Glutamine + H2O <=> ADP + Orthophosphate + CTP + L-Glutamate (R00573, EC 6.3.4.2). Catalysed by CTP synthase: RIN67_10575.
Step 4: CTP <=> CDP. Reaction R00570. No gene is listed for this step.

[Reaction sequence 7 (genes listed for only part of it)]
Step 1: L-Aspartate => Iminoaspartate. Reaction R00481 or R07410 or R07407. No gene is listed for this step.
Step 2: Iminoaspartate => Quinolinate. Reaction R04292. No gene is listed for this step.
Step 3: Quinolinate => Nicotinate D-ribonucleotide. Nicotinate D-ribonucleotide + Diphosphate + CO2 <=> Quinolinate + 5-Phospho-alpha-D-ribose 1-diphosphate (R03348, EC 2.4.2.19). Catalysed by nicotinate-nucleotide pyrophosphorylase (carboxylating): nadC (RIN67_01255).
Step 4: Nicotinate D-ribonucleotide => Deamino-NAD+. ATP + Nicotinate D-ribonucleotide <=> Diphosphate + Deamino-NAD+ (R03005, EC 2.7.7.18). Catalysed by nicotinate-nucleotide adenylyltransferase: RIN67_05550.
Step 5: Deamino-NAD+ => NAD+. ATP + Deamino-NAD+ + Ammonia <=> AMP + Diphosphate + NAD+ (R00189, EC 6.3.1.5). Catalysed by NAD+ synthase: nadE (RIN67_10320).

[Further reactions]
- L-Glutamate => L-Glutamyl-tRNA(Glu). tRNA(Glu) + L-Glutamate + ATP <=> L-Glutamyl-tRNA(Glu) + Diphosphate + AMP (R05578, EC 6.1.1.24). Catalysed by nondiscriminating glutamyl-tRNA synthetase: gltX (RIN67_10185).
- Protoporphyrin => Heme. Protoporphyrin + Fe2+ <=> Heme + 2 H+ (R00310, EC 4.98.1.1). Catalysed by protoporphyrin/coproporphyrin ferrochelatase: hemH (RIN67_01300).
- 1,4-Dihydroxy-2-naphthoate + all-trans-Polyprenyl diphosphate => Demethylmenaquinol. all-trans-Polyprenyl diphosphate + 1,4-Dihydroxy-2-naphthoate <=> Demethylmenaquinol + Diphosphate + CO2 (R10757, EC 2.5.1.74). Catalysed by 1,4-dihydroxy-2-naphthoate polyprenyltransferase: RIN67_09080.
- Demethylmenaquinol => Menaquinol. Demethylmenaquinol + S-Adenosyl-L-methionine <=> Menaquinol + S-Adenosyl-L-homocysteine (R09736, EC 2.1.1.163). Catalysed by demethylmenaquinone methyltransferase / 2-methoxy-6-polyprenyl-1,4-benzoquinol methylase: RIN67_03300.
- 2-Methoxy-6-all-trans-polyprenyl-1,4-benzoquinol => 5-Methoxy-2-methyl-3-(all-trans-polyprenyl)benzene-1,4-diol. S-Adenosyl-L-methionine + 2-Methoxy-6-all-trans-polyprenyl-1,4-benzoquinol <=> S-Adenosyl-L-homocysteine + 5-Methoxy-2-methyl-3-(all-trans-polyprenyl)benzene-1,4-diol (R09737, EC 2.1.1.201). Catalysed by demethylmenaquinone methyltransferase / 2-methoxy-6-polyprenyl-1,4-benzoquinol methylase: RIN67_03300.
- Coproporphyrin III => Fe-coproporphyrin III. Fe-coproporphyrin III + 2 H+ <=> Coproporphyrin III + Fe2+ (R11329, EC 4.99.1.9). Catalysed by protoporphyrin/coproporphyrin ferrochelatase: hemH.
- Dihydropteroate => Dihydrofolate. ATP + Dihydropteroate + L-Glutamate <=> ADP + Orthophosphate + Dihydrofolate (R02237, EC 6.3.2.12, 6.3.2.17). Catalysed by dihydrofolate synthase / folylpolyglutamate synthase: RIN67_00345, RIN67_04880.
- Dihydrofolate <=> Tetrahydrofolate. Tetrahydrofolate + NAD+ <=> Dihydrofolate + NADH + H+ (R00936, EC 1.5.1.3). Catalysed by dihydrofolate reductase: RIN67_06890.
- Dihydrofolate <=> Tetrahydrofolate. Tetrahydrofolate + NADP+ <=> Dihydrofolate + NADPH + H+ (R00939, EC 1.5.1.3). Catalysed by dihydrofolate reductase: RIN67_06890.
- D-Glucose 1-phosphate => UDP-glucose. UTP + D-Glucose 1-phosphate <=> Diphosphate + UDP-glucose (R00289, EC 2.7.7.9). Catalysed by UTP--glucose-1-phosphate uridylyltransferase: galU (RIN67_09815).
- Thiamine => Thiamin diphosphate. ATP + Thiamine <=> AMP + Thiamin diphosphate (R00619, EC 2.7.6.2). Catalysed by thiamine pyrophosphokinase: RIN67_05865.
- L-Glutamine => Carbamoyl phosphate. 2 ATP + L-Glutamine + HCO3- + H2O <=> 2 ADP + Orthophosphate + L-Glutamate + Carbamoyl phosphate (R00575, EC 6.3.5.5). Catalysed by carbamoyl-phosphate synthase large subunit: RIN67_06555; carbamoyl-phosphate synthase small subunit: RIN67_06550.
- Dihydrolipoylprotein => Enzyme N6-(dihydrolipoyl)lysine. Dihydrolipoylprotein + Lipoyl-carrier protein E2 <=> Glycine cleavage system H + Enzyme N6-(dihydrolipoyl)lysine (R12432, EC 2.3.1.204). Catalysed by lipoyl-[GcvH]:protein N-lipoyltransferase: RIN67_10590.
- L-Glutamate => gamma-L-Glutamyl-L-cysteine. ATP + L-Glutamate + L-Cysteine <=> ADP + Orthophosphate + gamma-L-Glutamyl-L-cysteine (R00894, EC 6.3.2.2). Catalysed by glutamate---cysteine ligase: RIN67_08965.
- 4-Methyl-5-(2-phosphooxyethyl)thiazole + 4-Amino-5-hydroxymethyl-2-methylpyrimidine diphosphate => Thiamin monophosphate. 4-Amino-5-hydroxymethyl-2-methylpyrimidine diphosphate + 4-Methyl-5-(2-phosphooxyethyl)thiazole <=> Diphosphate + Thiamin monophosphate (R03223, EC 2.5.1.3). Catalysed by thiamine-phosphate pyrophosphorylase: thiE.
- NAD+ => NADP+. ATP + NAD+ <=> ADP + NADP+ (R00104, EC 2.7.1.23). Catalysed by NAD+ kinase: RIN67_08055.
- Dihydrofolate <=> Folate. Dihydrofolate + NAD+ <=> Folate + NADH + H+ (R02235, EC 1.5.1.3). Catalysed by dihydrofolate reductase: RIN67_06890.
- Folate => Tetrahydrofolate. Tetrahydrofolate + 2 NAD+ <=> Folate + 2 NADH + 2 H+ (R00937, EC 1.5.1.3). Catalysed by dihydrofolate reductase: RIN67_06890.
- Tetrahydrofolate <=> THF-L-glutamate. ATP + Tetrahydrofolate + L-Glutamate <=> ADP + Orthophosphate + THF-L-glutamate (R00942, EC 6.3.2.17). Catalysed by dihydrofolate synthase / folylpolyglutamate synthase: RIN67_00345, RIN67_04880.
- Folate => Tetrahydrofolate. Tetrahydrofolate + 2 NADP+ <=> Folate + 2 NADPH + 2 H+ (R00940, EC 1.5.1.3). Catalysed by dihydrofolate reductase: RIN67_06890.
- Dihydrofolate <=> Folate. Dihydrofolate + NADP+ <=> Folate + NADPH + H+ (R02236, EC 1.5.1.3). Catalysed by dihydrofolate reductase: RIN67_06890.
- Thiamine => 5-(2-Hydroxyethyl)-4-methylthiazole + 4-Amino-5-hydroxymethyl-2-methylpyrimidine. Thiamine + H2O <=> 4-Amino-5-hydroxymethyl-2-methylpyrimidine + 5-(2-Hydroxyethyl)-4-methylthiazole + H+ (R02133, EC 3.5.99.2). Catalysed by thiaminase (transcriptional activator TenA): tenA (RIN67_03660).
- 4-Amino-5-hydroxymethyl-2-methylpyrimidine => 4-Amino-2-methyl-5-(phosphooxymethyl)pyrimidine. ATP + 4-Amino-5-hydroxymethyl-2-methylpyrimidine <=> ADP + 4-Amino-2-methyl-5-(phosphooxymethyl)pyrimidine (R03471, EC 2.7.1.49). Catalysed by hydroxymethylpyrimidine/phosphomethylpyrimidine kinase: thiD.
- 5-(2-Hydroxyethyl)-4-methylthiazole => 4-Methyl-5-(2-phosphooxyethyl)thiazole. ATP + 5-(2-Hydroxyethyl)-4-methylthiazole <=> ADP + 4-Methyl-5-(2-phosphooxyethyl)thiazole (R04448, EC 2.7.1.50). Catalysed by hydroxyethylthiazole kinase: thiM (RIN67_02180).
- Enzyme N6-(dihydrolipoyl)lysine <=> Enzyme N6-(lipoyl)lysine. Enzyme N6-(dihydrolipoyl)lysine + NAD+ <=> Enzyme N6-(lipoyl)lysine + NADH + H+ (R07618, EC 1.8.1.4). Catalysed by dihydrolipoyl dehydrogenase: lpdA (RIN67_07755).
- L-Methionine => S-Adenosyl-L-methionine. Orthophosphate + Diphosphate + S-Adenosyl-L-methionine <=> ATP + L-Methionine + H2O (R00177, EC 2.5.1.6). Catalysed by S-adenosylmethionine synthetase: metK (RIN67_08270).
- Nicotinate => Nicotinate D-ribonucleotide. Nicotinate D-ribonucleotide + Diphosphate + ADP + Orthophosphate <=> Nicotinate + 5-Phospho-alpha-D-ribose 1-diphosphate + ATP + H2O + H+ (R01724, EC 6.3.4.21). Catalysed by nicotinate phosphoribosyltransferase: RIN67_10325.
- L-Cysteine => [Enzyme]-S-sulfanylcysteine. [Enzyme]-cysteine + L-Cysteine <=> [Enzyme]-S-sulfanylcysteine + L-Alanine (R07460, EC 2.8.1.7). Catalysed by cysteine desulfurase: RIN67_04860, RIN67_07900.
- Octanoic acid => [Lipoyl-carrier protein E2]-N6-octanoyl-L-lysine. ATP + Octanoic acid + Lipoyl-carrier protein E2 <=> [Lipoyl-carrier protein E2]-N6-octanoyl-L-lysine + AMP + Diphosphate (R12429, EC 6.3.1.20). Catalysed by lipoate---protein ligase: RIN67_01460, RIN67_02880, RIN67_04625.
- 7,8-Dihydrobiopterin => Tetrahydrobiopterin. Tetrahydrobiopterin + NADP+ <=> 7,8-Dihydrobiopterin + NADPH + H+ (R11765, EC 1.5.1.3). Catalysed by dihydrofolate reductase: RIN67_06890.
- THF-polyglutamate <=> THF-polyglutamate. ATP + THF-polyglutamate(n) + L-Glutamate <=> ADP + Orthophosphate + THF-polyglutamate(n+1) (R04241, EC 6.3.2.17). Catalysed by dihydrofolate synthase / folylpolyglutamate synthase: RIN67_00345, RIN67_04880.

The pathway described above: Biosynthesis of cofactors - Levilactobacillus namurensis
KEGG pathway lna01240
Class: Pathway map

[Modules complete in this genome]
- Riboflavin biosynthesis, plants and bacteria, GTP => riboflavin/FMN/FAD (M00125)
- C1-unit interconversion, prokaryotes (M00140)
- Coenzyme A biosynthesis, pantothenate => CoA (M00120)
